Biosynthesis of secondary metabolites - Vitis vinifera (wine grape) (part 5 of 5)
KEGG pathway vvi01110
Organism: Vitis vinifera (wine grape) (Eukaryotes > Plants > Eudicots > Grape family)
Derived from the reference map by orthology, which does not show that the pathway is active here.

Further reactions
- Daidzein <=> 2'-Hydroxydaidzein. Daidzein + [Reduced NADPH---hemoprotein reductase] + Oxygen <=> 2'-Hydroxydaidzein + [Oxidized NADPH---hemoprotein reductase] + H2O (R06606, EC 1.14.14.90). Catalysed by isoflavone/4'-methoxyisoflavone 2'-hydroxylase: 100243905, 100249057, 100249138, 100250944, 100254242, 100256210, 100259358, 100261095, 100266303, 100853341.
- Pseudobaptigenin <=> 2',7-Dihydroxy-4',5'-methylenedioxyisoflavone. Pseudobaptigenin + [Reduced NADPH---hemoprotein reductase] + Oxygen <=> 2',7-Dihydroxy-4',5'-methylenedioxyisoflavone + [Oxidized NADPH---hemoprotein reductase] + H2O (R07746, EC 1.14.14.90). Catalysed by isoflavone/4'-methoxyisoflavone 2'-hydroxylase: 100243905, 100249057, 100249138, 100250944, 100254242, 100256210, 100259358, 100261095, 100266303, 100853341.
- Abscisate <=> 8'-Hydroxyabscisate. Abscisate + [Reduced NADPH---hemoprotein reductase] + Oxygen <=> 8'-Hydroxyabscisate + [Oxidized NADPH---hemoprotein reductase] + H2O (R07202, EC 1.14.14.137). Catalysed by (+)-abscisic acid 8'-hydroxylase: 100245540, 100246968, HYD3 (100257861), 100260462, HYD2 (100264783).
- Abscisate <=> Abscisic acid glucose ester. Abscisate + UDP-glucose <=> Abscisic acid glucose ester + UDP (R07575, EC 2.4.1.263). Catalysed by abscisate beta-glucosyltransferase: 100248565.
- dTDP-L-rhamnose <=> dTDP-4-oxo-6-deoxy-D-glucose. dTDP-L-rhamnose + NADP+ <=> dTDP-4-oxo-6-deoxy-D-glucose + NADPH + H+ (R08935, EC 1.1.1.-). Catalysed by 3,5-epimerase/4-reductase: 100254814.
- Geranyl diphosphate <=> (-)-alpha-Terpineol. Geranyl diphosphate + H2O <=> (-)-alpha-Terpineol + Diphosphate (R06421, EC 4.2.3.111). Catalysed by (-)-alpha-terpineol synthase: 100232956, 100268139, 100854267, 100855016, 104877876, 132252496, 132254943, 132254947, 132254993, 132254994.
- (+)-Linalool <=> (6E)-8-Hydroxylinalool. (+)-Linalool + [Reduced NADPH---hemoprotein reductase] + Oxygen <=> (6E)-8-Hydroxylinalool + [Oxidized NADPH---hemoprotein reductase] + H2O (R09922, EC 1.14.14.84). Catalysed by (E)-8-carboxylinalool synthase: GFH2 (100232891), 100254114, 100855232.
- (6E)-8-Hydroxylinalool <=> (6E)-8-Oxolinalool. (6E)-8-Hydroxylinalool + [Reduced NADPH---hemoprotein reductase] + Oxygen <=> (6E)-8-Oxolinalool + [Oxidized NADPH---hemoprotein reductase] + 2 H2O (R09924, EC 1.14.14.84). Catalysed by (E)-8-carboxylinalool synthase: GFH2, 100254114, 100855232.
- (-)-Linalool <=> (6E)-8-Hydroxylinalool. (-)-Linalool + [Reduced NADPH---hemoprotein reductase] + Oxygen <=> (6E)-8-Hydroxylinalool + [Oxidized NADPH---hemoprotein reductase] + H2O (R09923, EC 1.14.14.84). Catalysed by (E)-8-carboxylinalool synthase: GFH2, 100254114, 100855232.
- (6E)-8-Hydroxygeraniol <=> (6E)-8-Oxogeranial. (6E)-8-Hydroxygeraniol + 2 NADP+ <=> (6E)-8-Oxogeranial + 2 NADPH + 2 H+ (R08499, EC 1.1.1.324). Catalysed by 8-hydroxygeraniol dehydrogenase: 100247559, 100255907, 100260964, 100261642, 100264687, 100854583, 100855415.
- Geranyl diphosphate <=> all-trans-Nonaprenyl diphosphate. Geranyl diphosphate + 7 Isopentenyl diphosphate <=> all-trans-Nonaprenyl diphosphate + 7 Diphosphate (R09250, EC 2.5.1.84). Catalysed by all-trans-nonaprenyl-diphosphate synthase: 100246988.
- delta-Carotene <=> epsilon-Carotene (R07840, EC 5.5.1.18). Catalysed by lycopene epsilon-cyclase: LECY1.
- beta-Carotene <=> 9-cis-beta-Carotene (R10282, EC 5.2.1.14). Catalysed by beta-carotene isomerase: 100853223.
- 9-cis-beta-Carotene <=> 9-cis-10'-Apo-beta-carotenal. 9-cis-beta-Carotene + Oxygen <=> 9-cis-10'-Apo-beta-carotenal + beta-Ionone (R10557, EC 1.13.11.68). Catalysed by 9-cis-beta-carotene 9',10'-cleaving dioxygenase: 100242750.
- 9-cis-10'-Apo-beta-carotenal <=> Carlactone. 9-cis-10'-Apo-beta-carotenal + 2 Oxygen <=> Carlactone + (2E,4E,6E)-7-Hydroxy-4-methylhepta-2,4,6-trienal (R10558, EC 1.13.11.69). Catalysed by carlactone synthase / all-trans-10'-apo-beta-carotenal 13,14-cleaving dioxygenase: 100250765.
- Links Echinenone and 3'-Hydroxyechinenone. Echinenone + 2 Reduced ferredoxin + H+ + Oxygen <=> 3'-Hydroxyechinenone + 2 Oxidized ferredoxin + H2O (R07561, EC 1.14.15.24). Catalysed by beta-carotene 3-hydroxylase: BCH1, 100268009.
- Links 3'-Hydroxyechinenone and Adonixanthin. 3'-Hydroxyechinenone + 2 Reduced ferredoxin + H+ + Oxygen <=> Adonixanthin + 2 Oxidized ferredoxin + H2O (R07569, EC 1.14.15.24). Catalysed by beta-carotene 3-hydroxylase: BCH1, 100268009.
- Echinenone <=> 3-Hydroxyechinenone. Echinenone + 2 Reduced ferredoxin + H+ + Oxygen <=> 3-Hydroxyechinenone + 2 Oxidized ferredoxin + H2O (R07562, EC 1.14.15.24). Catalysed by beta-carotene 3-hydroxylase: BCH1, 100268009.
- 3-Hydroxyechinenone <=> Adonixanthin. 3-Hydroxyechinenone + 2 Reduced ferredoxin + H+ + Oxygen <=> Adonixanthin + 2 Oxidized ferredoxin + H2O (R07570, EC 1.14.15.24). Catalysed by beta-carotene 3-hydroxylase: BCH1, 100268009.
- Violaxanthin <=> Capsorubin (R07320, EC 5.3.99.8). Catalysed by capsanthin/capsorubin synthase: LBCY1 (100246737).
- Antheraxanthin <=> Capsanthin (R07321, EC 5.3.99.8). Catalysed by capsanthin/capsorubin synthase: LBCY1.
- Dihydrokaempferol <=> Taxifolin. Dihydrokaempferol + [Reduced NADPH---hemoprotein reductase] + Oxygen <=> Taxifolin + [Oxidized NADPH---hemoprotein reductase] + H2O (R03124, EC 1.14.14.81, 1.14.14.82). Catalysed by flavonoid 3'-monooxygenase: F3'H, 100263810; flavonoid 3',5'-hydroxylase: F3'5'H, 100242945, 100243414, 100246462, 100247021, 100248071, 100251607, 100256733, 100266025, 100267840, 100852531, 104877273, 132253903, 132253951, 132253954.
- Dihydrokaempferol <=> Kaempferol. Dihydrokaempferol + 2-Oxoglutarate + Oxygen <=> Kaempferol + Succinate + CO2 + H2O (R03126, EC 1.14.20.6). Catalysed by flavonol synthase: FLS1, 100232939, 100243852, 100249002, 100267819.
- Kaempferol <=> Quercetin. Kaempferol + [Reduced NADPH---hemoprotein reductase] + Oxygen <=> Quercetin + [Oxidized NADPH---hemoprotein reductase] + H2O (R06538, EC 1.14.14.81, 1.14.14.82). Catalysed by flavonoid 3'-monooxygenase: F3'H, 100263810; flavonoid 3',5'-hydroxylase: F3'5'H, 100242945, 100243414, 100246462, 100247021, 100248071, 100251607, 100256733, 100266025, 100267840, 100852531, 104877273, 132253903, 132253951, 132253954.
- cis-3,4-Leucopelargonidin <=> Dihydrokaempferol. cis-3,4-Leucopelargonidin + 2-Oxoglutarate + Oxygen <=> Dihydrokaempferol + Succinate + CO2 + H2O (R06540, EC 1.14.20.4). Catalysed by anthocyanidin synthase: LDOX.
- cis-3,4-Leucopelargonidin <=> Afzelechin. cis-3,4-Leucopelargonidin + NADPH + H+ <=> Afzelechin + NADP+ + H2O (R06615, EC 1.17.1.3). Catalysed by leucoanthocyanidin reductase: LAR1 (100232982), LAR2 (100233112).
- Pelargonidin <=> Pelargonidin 3-O-glucoside. Pelargonidin + UDP-glucose <=> Pelargonidin 3-O-glucoside + UDP (R06534, EC 2.4.1.115). Catalysed by anthocyanidin 3-O-glucosyltransferase: UFGT (100233099), VVGT6 (100244489), 100247914, 100249544, 100249635, 100254753, 100258170.
- Fe-coproporphyrin III <=> Coproporphyrin III. Fe-coproporphyrin III + 2 H+ <=> Coproporphyrin III + Fe2+ (R11329, EC 4.99.1.9). Catalysed by protoporphyrin/coproporphyrin ferrochelatase: 100254236, 100264627.
- Aminofructose 6-phosphate <=> Iminoerythrose 4-phosphate. Aminofructose 6-phosphate + D-Ribose 5-phosphate <=> Iminoerythrose 4-phosphate + Sedoheptulose 7-phosphate (R06590, EC 2.2.1.1). Catalysed by transketolase: 100248004, 100262551.
- Cadaverine <=> 5-Aminopentanal. Cadaverine + H2O + Oxygen <=> 5-Aminopentanal + Ammonia + Hydrogen peroxide (R06740, EC 1.4.3.21). Catalysed by primary-amine oxidase: 100244323, 100249520, 100251211, 100259696, 100259834, 100267280, 100853400, 104879502.
- AMP <=> ADP. ADP + H2O <=> AMP + Orthophosphate (R00122, EC 3.6.1.5). Catalysed by apyrase: 100244785, 100256492; apyrase: 100267968.
- AMP <=> ADP. ATP + AMP <=> 2 ADP (R00127, EC 2.7.4.3). Catalysed by adenylate kinase: 100240759, 100245612, 100256872, 100259523, 100261051, 100853175, 104881081; adenylate kinase: 104877313.
- AMP <=> IMP. AMP + H2O <=> IMP + Ammonia (R00181, EC 3.5.4.6). Catalysed by AMP deaminase: 100252323, 100265525.
- IMP <=> 1-(5'-Phosphoribosyl)-5-formamido-4-imidazolecarboxamide. IMP + H2O <=> 1-(5'-Phosphoribosyl)-5-formamido-4-imidazolecarboxamide (R01127, EC 3.5.4.10). Catalysed by phosphoribosylaminoimidazolecarboxamide formyltransferase / IMP cyclohydrolase: 100245755.
- IMP <=> Xanthosine 5'-phosphate. IMP + NAD+ + H2O <=> Xanthosine 5'-phosphate + NADH + H+ (R01130, EC 1.1.1.205). Catalysed by IMP dehydrogenase: 100245095.
- Xanthosine 5'-phosphate <=> Xanthine. Xanthosine 5'-phosphate + Diphosphate <=> Xanthine + 5-Phospho-alpha-D-ribose 1-diphosphate (R02142, EC 2.4.2.8). Catalysed by hypoxanthine phosphoribosyltransferase: 100242653.
- Xanthosine 5'-phosphate <=> Xanthosine. Xanthosine 5'-phosphate + H2O <=> Xanthosine + Orthophosphate (R02719, EC 3.1.3.5). Catalysed by 5'/3'-nucleotidase: 100242666, 100242981, 100245780.
- L-Asparagine <=> L-Aspartate. L-Asparagine + H2O <=> L-Aspartate + Ammonia (R00485, EC 3.5.1.1). Catalysed by L-asparaginase / beta-aspartyl-peptidase: 100248834, 100250923.
- Sulfate <=> Adenylyl sulfate. ATP + Sulfate <=> Diphosphate + Adenylyl sulfate (R00529, EC 2.7.7.4). Catalysed by 3'-phosphoadenosine 5'-phosphosulfate synthase: 100252345, 100259752.
- L-Asparagine <=> L-Aspartate. ATP + L-Aspartate + L-Glutamine + H2O <=> AMP + Diphosphate + L-Asparagine + L-Glutamate (R00578, EC 6.3.5.4). Catalysed by asparagine synthase (glutamine-hydrolysing): 100241610, 132254094.
- N-Acetylornithine <=> L-Ornithine. N-Acetylornithine + H2O <=> Acetate + L-Ornithine (R00669, EC 3.5.1.14, 3.5.1.16). Catalysed by acetylornithine deacetylase: 100252374; aminoacylase: 100257526, 100260562.
- (S)-Lactate <=> Pyruvate. (S)-Lactate + NAD+ <=> Pyruvate + NADH + H+ (R00703, EC 1.1.1.27). Catalysed by L-lactate dehydrogenase: 100248878, 100250615.
- Ethanol <=> Acetaldehyde. Ethanol + NADP+ <=> Acetaldehyde + NADPH + H+ (R00746, EC 1.1.1.2). Catalysed by alcohol dehydrogenase (NADP+): 100241498, 100244158, 100249316, 100249597, 100254427, 100259758.
- Ethanol <=> Acetaldehyde. Ethanol + NAD+ <=> Acetaldehyde + NADH + H+ (R00754, EC 1.1.1.1). Catalysed by alcohol dehydrogenase: ADH1, ADH2, ADH3, 100254635, 100256495; S-(hydroxymethyl)glutathione dehydrogenase / alcohol dehydrogenase: 100245520, 100250105, 100258412, 100259248, 100264420.
- 5-Phosphoribosylamine <=> 5-Phospho-alpha-D-ribose 1-diphosphate. 5-Phosphoribosylamine + Diphosphate + L-Glutamate <=> L-Glutamine + 5-Phospho-alpha-D-ribose 1-diphosphate + H2O (R01072, EC 2.4.2.14). Catalysed by amidophosphoribosyltransferase: 100250446.
- L-Leucine <=> 4-Methyl-2-oxopentanoate. L-Leucine + 2-Oxoglutarate <=> 4-Methyl-2-oxopentanoate + L-Glutamate (R01090, EC 2.6.1.42). Catalysed by branched-chain amino acid aminotransferase: 100260903, 100266106, 100853545.
- Butanoyl-CoA <=> Crotonoyl-CoA. Butanoyl-CoA + FAD <=> FADH2 + Crotonoyl-CoA (R01175, EC 1.3.3.6, 1.3.8.7). Catalysed by acyl-CoA oxidase: 100255430, 100257352, 100257386, 100257524; acyl-CoA dehydrogenase: 100258517.
- L-Asparagine <=> 3-Cyano-L-alanine. L-Asparagine <=> 3-Cyano-L-alanine + H2O (R01267, EC 3.5.5.4, 4.2.1.65). Catalysed by beta-cyano-L-alanine hydratase/nitrilase: 100240765, 100241354, 100241359, 100243086, 100248203, 100250098, 100253338, 100263621, 100265384, 100853652.
- alpha-D-Glucose <=> beta-D-Glucose (R01602, EC 5.1.3.3). Catalysed by aldose 1-epimerase: 100245569, 100250907, 100256158, 100256955.
- beta-D-Glucose <=> beta-D-Glucose 6-phosphate. ATP + beta-D-Glucose <=> ADP + beta-D-Glucose 6-phosphate (R01600, EC 2.7.1.1). Catalysed by hexokinase: 100242358, 100244595, HXK2, 100263580, 100853826.
- alpha-D-Glucose <=> alpha-D-Glucose 6-phosphate. ATP + alpha-D-Glucose <=> ADP + alpha-D-Glucose 6-phosphate (R01786, EC 2.7.1.1). Catalysed by hexokinase: 100242358, 100244595, HXK2, 100263580, 100853826.
- (S)-3-Hydroxybutanoyl-CoA <=> Acetoacetyl-CoA. (S)-3-Hydroxybutanoyl-CoA + NAD+ <=> Acetoacetyl-CoA + NADH + H+ (R01975, EC 1.1.1.35). Catalysed by enoyl-CoA hydratase/3-hydroxyacyl-CoA dehydrogenase: 100244762, 100245687.
- 2-Hexaprenyl-3-methyl-5-hydroxy-6-methoxy-1,4-benzoquinone <=> Ubiquinone-6. 2-Hexaprenyl-3-methyl-5-hydroxy-6-methoxy-1,4-benzoquinone + S-Adenosyl-L-methionine <=> Ubiquinone-6 + S-Adenosyl-L-homocysteine (R02175, EC 2.1.1.64). Catalysed by polyprenyldihydroxybenzoate methyltransferase / 3-demethylubiquinol 3-O-methyltransferase: 109121384.
- N-Acetylornithine <=> N-Acetyl-L-glutamate 5-semialdehyde. N-Acetylornithine + 2-Oxoglutarate <=> N-Acetyl-L-glutamate 5-semialdehyde + L-Glutamate (R02283, EC 2.6.1.11). Catalysed by acetylornithine aminotransferase: 100242776, 100264460.
- Cinnamaldehyde <=> Cinnamoyl-CoA. Cinnamaldehyde + CoA + NADP+ <=> Cinnamoyl-CoA + NADPH + H+ (R02506, EC 1.2.1.44). Catalysed by cinnamoyl-CoA reductase: 100251623.
- (+)-Neomenthol <=> (-)-Menthone. (+)-Neomenthol + NADP+ <=> (-)-Menthone + NADPH + H+ (R02548, EC 1.1.1.208). Catalysed by (+)-neomenthol dehydrogenase: 100246450, 100248214, 100248285, 100253349, 100266720, 100266765, 100853225, 104881904, 132253892.
- Prunasin <=> Mandelonitrile. Prunasin + H2O <=> Mandelonitrile + D-Glucose (R02558, EC 3.2.1.21). Catalysed by beta-glucosidase: BG1, 100241205, 100245197, 100247567, 100247598, 100249344, 100250160, 100252190, 100252705, 100254458, 100255329, 100257320, 100259574, 100260409, 100260663, 100266625, 100267338; beta-glucosidase: 100246224, 100247643, 100254789, 100255282, 100256480, 100257904, 100267983, 100268012; beta-glucosidase: 100243556, 100250218, 100255914, 100267558, 104877310.
- Long-chain acyl-CoA <=> Long-chain fatty acid. Long-chain acyl-CoA + H2O <=> Long-chain fatty acid + CoA (R09450, EC 3.1.2.2). Catalysed by acyl-coenzyme A thioesterase 1/2/4: 100256759.
- Long-chain acyl-CoA <=> Wax ester (R09474, EC 2.3.1.20). Catalysed by diacylglycerol/phytol O-acyltransferase: 100246358, 100251524, 100253864.
- Long-chain acyl-CoA <=> Long-chain alcohol. Long-chain acyl-CoA + 2 NADPH + 2 H+ <=> Long-chain alcohol + 2 NADP+ + CoA (R10104, EC 1.2.1.84). Catalysed by alcohol-forming fatty acyl-CoA reductase: 100245182, 100254606, 100259719.
- Tropine <=> Tropinone. Tropine + NADP+ <=> Tropinone + NADPH + H+ (R02832, EC 1.1.1.206). Catalysed by tropinone reductase I: 100251860, 100252918, 100254617, 100258048, 100262098, 100855239, 104879613, 104879615.
- Prunasin <=> Amygdalin. Prunasin + D-Glucose <=> Amygdalin + H2O (R02985, EC 3.2.1.21). Catalysed by beta-glucosidase: BG1, 100241205, 100245197, 100247567, 100247598, 100249344, 100250160, 100252190, 100252705, 100254458, 100255329, 100257320, 100259574, 100260409, 100260663, 100266625, 100267338; beta-glucosidase: 100246224, 100247643, 100254789, 100255282, 100256480, 100257904, 100267983, 100268012; beta-glucosidase: 100243556, 100250218, 100255914, 100267558, 104877310.
- (S)-3-Hydroxybutanoyl-CoA <=> Crotonoyl-CoA. (S)-3-Hydroxybutanoyl-CoA <=> Crotonoyl-CoA + H2O (R03026, EC 4.2.1.17). Catalysed by enoyl-CoA hydratase: 100246523; enoyl-CoA hydratase/3-hydroxyacyl-CoA dehydrogenase: 100244762, 100245687.
- (S)-2-Methylbutanoyl-CoA <=> 2-Methylbut-2-enoyl-CoA. (S)-2-Methylbutanoyl-CoA + Acceptor <=> 2-Methylbut-2-enoyl-CoA + Reduced acceptor (R03172, EC 1.3.8.7). Catalysed by acyl-CoA dehydrogenase: 100258517.
- Links (S)-2-Methylbutanoyl-CoA and CoA. (S)-2-Methylbutanoyl-CoA + Enzyme N6-(dihydrolipoyl)lysine <=> CoA + [Dihydrolipoyllysine-residue (2-methylpropanoyl)transferase] S-(2-methylbutanoyl)dihydrolipoyllysine (R03174, EC 2.3.1.168). Catalysed by 2-oxoisovalerate dehydrogenase E2 component (dihydrolipoyl transacylase): 100244742.
- Lathosterol <=> 5alpha-Cholest-8-en-3beta-ol (R03353, EC 5.3.3.5). Catalysed by cholestenol Delta-isomerase: 100263963.
- (3Z)-Phytochromobilin <=> Biliverdin. (3Z)-Phytochromobilin + 2 Oxidized ferredoxin <=> Biliverdin + 2 Reduced ferredoxin (R03678, EC 1.3.7.4). Catalysed by phytochromobilin:ferredoxin oxidoreductase: 100267105.
- 5-Phosphoribosylamine <=> 5'-Phosphoribosylglycinamide. ATP + 5-Phosphoribosylamine + Glycine <=> ADP + Orthophosphate + 5'-Phosphoribosylglycinamide (R04144, EC 6.3.4.13). Catalysed by phosphoribosylamine---glycine ligase: 100247583, 100252684.
- 5'-Phosphoribosylglycinamide <=> 5'-Phosphoribosyl-N-formylglycinamide. 10-Formyltetrahydrofolate + 5'-Phosphoribosylglycinamide <=> Tetrahydrofolate + 5'-Phosphoribosyl-N-formylglycinamide (R04325, EC 2.1.2.2). Catalysed by phosphoribosylglycinamide formyltransferase: 100245619.
- 5'-Phosphoribosyl-N-formylglycinamide <=> 2-(Formamido)-N1-(5'-phosphoribosyl)acetamidine. ATP + 5'-Phosphoribosyl-N-formylglycinamide + L-Glutamine + H2O <=> ADP + Orthophosphate + 2-(Formamido)-N1-(5'-phosphoribosyl)acetamidine + L-Glutamate (R04463, EC 6.3.5.3). Catalysed by phosphoribosylformylglycinamidine synthase: 100246154.
- 2-(Formamido)-N1-(5'-phosphoribosyl)acetamidine <=> Aminoimidazole ribotide. ATP + 2-(Formamido)-N1-(5'-phosphoribosyl)acetamidine <=> ADP + Orthophosphate + Aminoimidazole ribotide (R04208, EC 6.3.3.1). Catalysed by phosphoribosylformylglycinamidine cyclo-ligase: 100267493.
- 1-(5-Phospho-D-ribosyl)-5-amino-4-imidazolecarboxylate <=> Aminoimidazole ribotide. 1-(5-Phospho-D-ribosyl)-5-amino-4-imidazolecarboxylate <=> Aminoimidazole ribotide + CO2 (R04209, EC 4.1.1.21). Catalysed by phosphoribosylaminoimidazole carboxylase: 100250122.
- 1-(5-Phospho-D-ribosyl)-5-amino-4-imidazolecarboxylate <=> 1-(5'-Phosphoribosyl)-5-amino-4-(N-succinocarboxamide)-imidazole. ATP + 1-(5-Phospho-D-ribosyl)-5-amino-4-imidazolecarboxylate + L-Aspartate <=> ADP + Orthophosphate + 1-(5'-Phosphoribosyl)-5-amino-4-(N-succinocarboxamide)-imidazole (R04591, EC 6.3.2.6). Catalysed by phosphoribosylaminoimidazole-succinocarboxamide synthase: 100250537.
- 1-(5'-Phosphoribosyl)-5-amino-4-(N-succinocarboxamide)-imidazole <=> 1-(5'-Phosphoribosyl)-5-amino-4-imidazolecarboxamide. 1-(5'-Phosphoribosyl)-5-amino-4-(N-succinocarboxamide)-imidazole <=> Fumarate + 1-(5'-Phosphoribosyl)-5-amino-4-imidazolecarboxamide (R04559, EC 4.3.2.2). Catalysed by adenylosuccinate lyase: 100249654.
- 1-(5'-Phosphoribosyl)-5-amino-4-imidazolecarboxamide <=> 1-(5'-Phosphoribosyl)-5-formamido-4-imidazolecarboxamide. 10-Formyltetrahydrofolate + 1-(5'-Phosphoribosyl)-5-amino-4-imidazolecarboxamide <=> Tetrahydrofolate + 1-(5'-Phosphoribosyl)-5-formamido-4-imidazolecarboxamide (R04560, EC 2.1.2.3). Catalysed by phosphoribosylaminoimidazolecarboxamide formyltransferase / IMP cyclohydrolase: 100245755.
- (2S,3S)-3-Hydroxy-2-methylbutanoyl-CoA <=> 2-Methylbut-2-enoyl-CoA. (2S,3S)-3-Hydroxy-2-methylbutanoyl-CoA <=> 2-Methylbut-2-enoyl-CoA + H2O (R04204, EC 4.2.1.17). Catalysed by enoyl-CoA hydratase: 100246523.
- (-)-Jasmonic acid <=> Methyl jasmonate. S-Adenosyl-L-methionine + (-)-Jasmonic acid <=> S-Adenosyl-L-homocysteine + Methyl jasmonate (R05759, EC 2.1.1.141). Catalysed by jasmonate O-methyltransferase: 100255862, 100255863, 100260930, 100266134.
- Divinyl chlorophyllide a <=> Chlorophyllide. Divinyl chlorophyllide a + NADPH + H+ <=> Chlorophyllide + NADP+ (R06272, EC 1.3.1.75). Catalysed by divinyl chlorophyllide a 8-vinyl-reductase: 100244223.
- Chlorophyllide <=> Protochlorophyllide. Chlorophyllide + NADP+ <=> Protochlorophyllide + NADPH + H+ (R03845, EC 1.3.1.33). Catalysed by protochlorophyllide reductase: 100241491, 100255647.
- Protochlorophyllide <=> Divinylprotochlorophyllide. Divinylprotochlorophyllide + NADPH + H+ <=> Protochlorophyllide + NADP+ (R06896, EC 1.3.1.75). Catalysed by divinyl chlorophyllide a 8-vinyl-reductase: 100244223.
- Chlorophyllide <=> Chlorophyll a. Chlorophyll a + H2O <=> Chlorophyllide + Phytol (R05618, EC 3.1.1.14). Catalysed by chlorophyllase: 100243499, 100244179, 100248634, 100249336, 100252835, 100853040.
- Chlorophyll a <=> Pheophytin a. Chlorophyll a + 2 H+ <=> Pheophytin a + Magnesium cation (R08584, EC 4.99.1.10). Catalysed by magnesium dechelatase: 100252353, 100265112.
- Chlorophyllide <=> Chlorophyll a. Chlorophyllide + Phytyl diphosphate <=> Chlorophyll a + Diphosphate (R06284, EC 2.5.1.62). Catalysed by chlorophyll/bacteriochlorophyll a synthase: 100250669.
- Chlorophyllide <=> 7(1)-Hydroxychlorophyllide a. Chlorophyllide + Oxygen + NADPH + H+ <=> 7(1)-Hydroxychlorophyllide a + H2O + NADP+ (R08203, EC 1.14.13.122). Catalysed by chlorophyllide a oxygenase: 100247245.
- 7(1)-Hydroxychlorophyllide a <=> Chlorophyllide b. 7(1)-Hydroxychlorophyllide a + Oxygen + NADPH + H+ <=> Chlorophyllide b + 2 H2O + NADP+ (R08204, EC 1.14.13.122). Catalysed by chlorophyllide a oxygenase: 100247245.
- Chlorophyllide b <=> Chlorophyll b. Chlorophyllide b + Phytyl diphosphate <=> Chlorophyll b + Diphosphate (R09067, EC 2.5.1.62). Catalysed by chlorophyll/bacteriochlorophyll a synthase: 100250669.
- Chlorophyll b <=> 7(1)-Hydroxychlorophyll a. 7(1)-Hydroxychlorophyll a + NAD+ <=> Chlorophyll b + NADH + H+ (R09069, EC 1.1.1.294). Catalysed by chlorophyll(ide) b reductase: 100259397, 100265035.
- 7(1)-Hydroxychlorophyll a <=> Chlorophyll a. 7(1)-Hydroxychlorophyll a + 2 Reduced ferredoxin + 2 H+ <=> Chlorophyll a + 2 Oxidized ferredoxin + H2O (R09071, EC 1.17.7.2). Catalysed by 7-hydroxymethyl chlorophyll a reductase: 100254621.
- Chlorophyll b <=> 7(1)-Hydroxychlorophyll a. 7(1)-Hydroxychlorophyll a + NADP+ <=> Chlorophyll b + NADPH + H+ (R09070, EC 1.1.1.294). Catalysed by chlorophyll(ide) b reductase: 100259397, 100265035.
- Chlorophyllide b <=> Chlorophyll b. Chlorophyll b + H2O <=> Chlorophyllide b + Phytol (R09068, EC 3.1.1.14). Catalysed by chlorophyllase: 100243499, 100244179, 100248634, 100249336, 100252835, 100853040.
- 7(1)-Hydroxychlorophyllide a <=> Chlorophyllide b. 7(1)-Hydroxychlorophyllide a + NAD+ <=> Chlorophyllide b + NADH + H+ (R08914, EC 1.1.1.294). Catalysed by chlorophyll(ide) b reductase: 100259397, 100265035.
- 7(1)-Hydroxychlorophyllide a <=> Chlorophyllide b. 7(1)-Hydroxychlorophyllide a + NADP+ <=> Chlorophyllide b + NADPH + H+ (R08915, EC 1.1.1.294). Catalysed by chlorophyll(ide) b reductase: 100259397, 100265035.
- Chlorophyllide <=> Pheophorbide a. Chlorophyllide + 2 H+ <=> Pheophorbide a + Magnesium cation (R09033, EC 4.99.1.10). Catalysed by magnesium dechelatase: 100252353, 100265112.
- Pheophorbide a <=> Red chlorophyll catabolite. Pheophorbide a + 2 Reduced ferredoxin + 2 H+ + Oxygen <=> Red chlorophyll catabolite + 2 Oxidized ferredoxin (R08921, EC 1.14.15.17). Catalysed by pheophorbide a oxygenase: 100256831.
- Bacteriochlorophyllide a <=> Geranylgeranyl bacteriochlorophyllide a. Geranylgeranyl diphosphate + Bacteriochlorophyllide a <=> Geranylgeranyl bacteriochlorophyllide a + Diphosphate (R11514, EC 2.5.1.133). Catalysed by chlorophyll/bacteriochlorophyll a synthase: 100250669.
- Divinyl chlorophyllide a <=> Divinylprotochlorophyllide. Divinyl chlorophyllide a + NADP+ <=> Divinylprotochlorophyllide + NADPH + H+ (R06286, EC 1.3.1.33). Catalysed by protochlorophyllide reductase: 100241491, 100255647.
- Cyanidin <=> Leucocyanidin. Cyanidin + Succinate + CO2 + 2 H2O <=> Leucocyanidin + 2-Oxoglutarate + Oxygen + H+ (R05036, EC 1.14.20.4). Catalysed by anthocyanidin synthase: LDOX.
- Leucocyanidin <=> Taxifolin. Leucocyanidin + NADP+ <=> Taxifolin + NADPH + H+ (R03636, EC 1.1.1.219). Catalysed by bifunctional dihydroflavonol 4-reductase/flavanone 4-reductase: DFR, 100259090, 100267635.
- Leucocyanidin <=> Taxifolin. Leucocyanidin + 2-Oxoglutarate + Oxygen <=> Taxifolin + Succinate + CO2 + H2O (R05723, EC 1.14.20.4). Catalysed by anthocyanidin synthase: LDOX.
- Leucocyanidin <=> (+)-Catechin. Leucocyanidin + NADPH + H+ <=> (+)-Catechin + NADP+ + H2O (R06532, EC 1.17.1.3). Catalysed by leucoanthocyanidin reductase: LAR1, LAR2.
- Cyanidin <=> Cyanidin 3-O-glucoside. Cyanidin + UDP-glucose <=> Cyanidin 3-O-glucoside + UDP (R06535, EC 2.4.1.115). Catalysed by anthocyanidin 3-O-glucosyltransferase: UFGT, VVGT6, 100247914, 100249544, 100249635, 100254753, 100258170.
- Delphinidin <=> Leucodelphinidin. Delphinidin + Succinate + CO2 + 2 H2O <=> Leucodelphinidin + 2-Oxoglutarate + Oxygen + H+ (R05037, EC 1.14.20.4). Catalysed by anthocyanidin synthase: LDOX.
- Leucodelphinidin <=> Dihydromyricetin. Leucodelphinidin + NADP+ <=> Dihydromyricetin + NADPH + H+ (R05038, EC 1.1.1.219). Catalysed by bifunctional dihydroflavonol 4-reductase/flavanone 4-reductase: DFR, 100259090, 100267635.
- Leucodelphinidin <=> (+)-Gallocatechin. Leucodelphinidin + NADPH + H+ <=> (+)-Gallocatechin + NADP+ + H2O (R06533, EC 1.17.1.3). Catalysed by leucoanthocyanidin reductase: LAR1, LAR2.
- Delphinidin <=> Delphinidin 3-O-glucoside. Delphinidin + UDP-glucose <=> Delphinidin 3-O-glucoside + UDP (R06536, EC 2.4.1.115). Catalysed by anthocyanidin 3-O-glucosyltransferase: UFGT, VVGT6, 100247914, 100249544, 100249635, 100254753, 100258170.
- Lathosterol <=> 7-Dehydrocholesterol. Lathosterol + 2 Ferrocytochrome b5 + Oxygen + 2 H+ <=> 7-Dehydrocholesterol + 2 Ferricytochrome b5 + 2 H2O (R07215, EC 1.14.19.20). Catalysed by Delta7-sterol 5-desaturase: 100257622, 100262743, 100265283.
- 1,7-Dimethylxanthine <=> 1,7-Dimethyluric acid. 1,7-Dimethylxanthine + Oxygen + H2O <=> 1,7-Dimethyluric acid + Hydrogen peroxide (R07977, EC 1.17.3.2). Catalysed by xanthine dehydrogenase/oxidase: 100248547.
- Primary fluorescent chlorophyll catabolite <=> Red chlorophyll catabolite. Primary fluorescent chlorophyll catabolite + 2 Oxidized ferredoxin <=> Red chlorophyll catabolite + 2 Reduced ferredoxin + 2 H+ (R09032, EC 1.3.7.12). Catalysed by red chlorophyll catabolite reductase: 100252439.
- Long-chain aldehyde <=> Alkane. Long-chain aldehyde <=> Alkane + CO (R09466, EC 4.1.99.5). Catalysed by aldehyde decarbonylase: 100243849, 100250668, 100252221, 100256874, 100261967, 100854413.
- (2E,6E)-Farnesol <=> trans,trans-Farnesyl phosphate. (2E,6E)-Farnesol + CTP <=> trans,trans-Farnesyl phosphate + CDP (R09849, EC 2.7.1.216). Catalysed by farnesol kinase: 100243279, 100265588.
- (+)-Secoisolariciresinol <=> (-)-Lariciresinol. (+)-Secoisolariciresinol + NADP+ <=> (-)-Lariciresinol + NADPH + H+ (R10228, EC 1.23.1.4). Catalysed by pinoresinol/lariciresinol reductase: 100243193, 100248319, IFRL1, 100259918, 100260187.
- (-)-Lariciresinol <=> (-)-Pinoresinol. (-)-Lariciresinol + NADP+ <=> (-)-Pinoresinol + NADPH + H+ (R10227, EC 1.23.1.3). Catalysed by pinoresinol/lariciresinol reductase: 100243193, 100248319, IFRL1, 100259918, 100260187.
- (2E,6E)-Farnesol <=> 2-trans,6-trans-Farnesal. (2E,6E)-Farnesol + NAD+ <=> 2-trans,6-trans-Farnesal + NADH + H+ (R10412, EC 1.1.1.354). Catalysed by NAD+-dependent farnesol dehydrogenase: 100266013.
- Very-long-chain (3R)-3-hydroxyacyl-CoA <=> Very-long-chain 3-oxoacyl-CoA. Very-long-chain (3R)-3-hydroxyacyl-CoA + NADP+ <=> Very-long-chain 3-oxoacyl-CoA + NADPH + H+ (R10826, EC 1.1.1.330). Catalysed by 17beta-estradiol 17-dehydrogenase / very-long-chain 3-oxoacyl-CoA reductase: 100244068, 100249238, 100257681, 100257722, 100259451.
- Very-long-chain (3R)-3-hydroxyacyl-CoA <=> Very-long-chain trans-2,3-dehydroacyl-CoA. Very-long-chain (3R)-3-hydroxyacyl-CoA <=> Very-long-chain trans-2,3-dehydroacyl-CoA + H2O (R10827, EC 4.2.1.134). Catalysed by very-long-chain (3R)-3-hydroxyacyl-CoA dehydratase: 100255240, 100261741.
- Very-long-chain trans-2,3-dehydroacyl-CoA <=> Very-long-chain acyl-CoA. Very-long-chain acyl-CoA + NADP+ <=> Very-long-chain trans-2,3-dehydroacyl-CoA + NADPH + H+ (R10828, EC 1.3.1.93). Catalysed by very-long-chain enoyl-CoA reductase: 100266766.
- Bacteriochlorophyll a <=> Geranylgeranyl bacteriochlorophyllide a. Bacteriochlorophyll a + 3 NADP+ <=> Geranylgeranyl bacteriochlorophyllide a + 3 NADPH + 3 H+ (R11226, EC 1.3.1.111). Catalysed by geranylgeranyl diphosphate/geranylgeranyl-bacteriochlorophyllide a reductase: 100243277, 100253115.
- Dihydro-4-coumaroyl-CoA <=> Phloretin. Dihydro-4-coumaroyl-CoA + 3 Malonyl-CoA <=> Phloretin + 4 CoA + 3 CO2 (R12117, EC 2.3.1.74). Catalysed by chalcone synthase: CHS2, 100248612, CHS3, 100261156, CHS1, 100267962, 100854415.
- Phloretin <=> Phlorizin. UDP-glucose + Phloretin <=> UDP + Phlorizin (R12088, EC 2.4.1.357). Catalysed by phlorizin synthase: 100243118, 100247599, 100247819, 100249347, 100249918, 100254461, 100259577, 100264736, 100264754, 100265364, 100265418, 100853698, 100853970, 100854044, 100854078, 104878739, 104882785, 132253243.
- 9-Hydroxy-12-oxo-10(E),15(Z)-octadecadienoic acid <=> 9-Hydroxy-12-oxo-15(Z)-octadecenoic acid. 9-Hydroxy-12-oxo-10(E),15(Z)-octadecadienoic acid + NADPH + H+ <=> 9-Hydroxy-12-oxo-15(Z)-octadecenoic acid + NADP+ (R12141, EC 1.3.1.-). Catalysed by chloroplastic oxoene reductase: 100246774, 100248513, 100263927, 132254075.
- Links (11R)-Carlactonoic acid and (11R)-Methyl carlactonoate. (11R)-Carlactonoic acid + S-Adenosyl-L-methionine <=> (11R)-Methyl carlactonoate + S-Adenosyl-L-homocysteine (R13561, EC 2.1.1.-). Catalysed by carlactonoate methyltransferase: 100241069.
- Links (11R)-Methyl carlactonoate and (11R)-Hydroxymethyl carlactonoate. (11R)-Methyl carlactonoate + 2-Oxoglutarate + Oxygen <=> (11R)-Hydroxymethyl carlactonoate + Succinate + CO2 (R13562, EC 1.14.11.-). Catalysed by methylcarlactonoate oxidoreductase: 100263198.
- UDP-glucose <=> D-Glucose 1-phosphate. UDP-glucose + H2O <=> UMP + D-Glucose 1-phosphate (R00287, EC 3.6.1.9). Catalysed by ectonucleotide pyrophosphatase/phosphodiesterase family member 1/3: 100255983.
- UDP-glucose <=> D-Glucose 1-phosphate. UTP + D-Glucose 1-phosphate <=> Diphosphate + UDP-glucose (R00289, EC 2.7.7.64, 2.7.7.9). Catalysed by UTP--glucose-1-phosphate uridylyltransferase: 100253896; UDP-sugar pyrophosphorylase: 100259254.
- UDP-glucose <=> Amylose. UDP-glucose + Amylose <=> UDP + Amylose (R00292, EC 2.4.1.242). Catalysed by granule-bound starch synthase: 100243677, 100264969.
- D-Fructose <=> D-Fructose 6-phosphate. ATP + D-Fructose <=> ADP + D-Fructose 6-phosphate (R00760, EC 2.7.1.1, 2.7.1.4). Catalysed by hexokinase: 100242358, 100244595, HXK2, 100263580, 100853826; fructokinase: 100242115, 100245852, 100250938, 100258640, 100262010.
- UDP-glucose <=> Sucrose 6'-phosphate. UDP-glucose + D-Fructose 6-phosphate <=> UDP + Sucrose 6'-phosphate (R00766, EC 2.4.1.14). Catalysed by sucrose-phosphate synthase: 100232974, 100241955, 100244135, 100262385.
- Sucrose 6'-phosphate <=> Sucrose. Sucrose 6'-phosphate + H2O <=> Sucrose + Orthophosphate (R00805, EC 3.1.3.24). Catalysed by sucrose-6-phosphatase: 100258115, 100267521.
- Sucrose <=> D-Fructose. Sucrose + H2O <=> D-Fructose + D-Glucose (R00801, EC 3.2.1.20, 3.2.1.26). Catalysed by alpha-glucosidase: 100259567, 100264744; beta-fructofuranosidase: CWINV (100232951), 100241232, 100256970, 100263168.
- Sucrose <=> UDP-glucose. UDP-glucose + D-Fructose <=> UDP + Sucrose (R00806, EC 2.4.1.13). Catalysed by sucrose synthase: 100243135, 100249279, 100252799, 100266759, 100267606.
- UDP-glucose <=> alpha,alpha'-Trehalose 6-phosphate. UDP-glucose + alpha-D-Glucose 6-phosphate <=> UDP + alpha,alpha'-Trehalose 6-phosphate (R02737, EC 2.4.1.15). Catalysed by trehalose 6-phosphate synthase/phosphatase: 100246842, 100251811, 100252552, 100253824, 100255459, 100255689, 100259175, 100265140, 100265802.
- alpha,alpha'-Trehalose 6-phosphate <=> alpha,alpha-Trehalose. alpha,alpha'-Trehalose 6-phosphate + H2O <=> alpha,alpha-Trehalose + Orthophosphate (R02778, EC 3.1.3.12). Catalysed by trehalose 6-phosphate phosphatase: 100243648, 100248172, 100251837, 100254004, 100258645, RAMOSA3 (100258773); trehalose 6-phosphate synthase/phosphatase: 100246842, 100251811, 100252552, 100253824, 100255459, 100255689, 100259175, 100265140, 100265802.
- Links UDP-glucose and UDP-6-sulfoquinovose. UDP-glucose + Sulfite <=> UDP-6-sulfoquinovose + H2O (R05775, EC 3.13.1.1). Catalysed by UDP-sulfoquinovose synthase: 100242408.
- (S)-3-Methyl-2-oxopentanoic acid + Enzyme N6-(lipoyl)lysine <=> [Dihydrolipoyllysine-residue (2-methylpropanoyl)transferase] S-(2-methylbutanoyl)dihydrolipoyllysine + CO2 (R04225, EC 1.2.4.4). Catalysed by 2-oxoisovalerate dehydrogenase E1 component subunit alpha: 100245451, 100258429; 2-oxoisovalerate dehydrogenase E1 component subunit beta: 100248427.
- Prephytoene diphosphate <=> all-trans-Phytoene + Diphosphate (R07270, EC 2.5.1.32). Catalysed by 15-cis-phytoene synthase: 100246195, 100252385, 100262162.
- Episterol + 2 Ferrocytochrome b5 + Oxygen + 2 H+ <=> 5,7,24(28)-Ergostatrienol + 2 Ferricytochrome b5 + 2 H2O (R07505). Catalysed by Delta7-sterol 5-desaturase: 100257622, 100262743, 100265283.
- Enzyme N6-(dihydrolipoyl)lysine + NAD+ <=> Enzyme N6-(lipoyl)lysine + NADH + H+ (R07618, EC 1.8.1.4). Catalysed by dihydrolipoyl dehydrogenase: 100246037, 100246616, 100251123.

Other genes on the map
- 100247690: pyruvate, phosphate dikinase, chloroplastic isoform X1 [K01006; EC 2.7.9.1]
- 100232858: pyruvate decarboxylase 2 [K01568; EC 4.1.1.1]
- 100242845: pyruvate decarboxylase 1 [K01568; EC 4.1.1.1]
- 100267272: pyruvate decarboxylase 1 isoform X2 [K01568; EC 4.1.1.1]
- 100260445: N-carbamoylputrescine amidase [K12251; EC 3.5.1.53]
- 100245678: cytochrome P450 734A1 [K15639; EC 1.14.-.-]
- 100263507: cytochrome P450 734A1 [K15639; EC 1.14.-.-]
- 100243924: cytochrome P450 711A1 [K20771; EC 1.14.-.-]
- 100259085: gamma-glutamyl peptidase 5 [K22314; EC 3.4.19.16]
- 100267393: gamma-glutamyl peptidase 3 [K22314; EC 3.4.19.16]

Modules complete in this genome
- Lysine biosynthesis, DAP aminotransferase pathway, aspartate => lysine (M00527)
- Tocopherol/tocotorienol biosynthesis, homogentisate + phytyl/geranylgeranyl-PP => tocopherol/tocotorienol (M00112)
- Jasmonic acid biosynthesis (M00113)
- Valine/isoleucine biosynthesis, pyruvate => valine / 2-oxobutanoate => isoleucine (M00019)
- Cysteine biosynthesis, serine => cysteine (M00021)
- Shikimate pathway, phosphoenolpyruvate + erythrose-4P => chorismate (M00022)
- Tryptophan biosynthesis, chorismate => tryptophan (M00023)
- Riboflavin biosynthesis, plants and bacteria, GTP => riboflavin/FMN/FAD (M00125)
- Ethylene biosynthesis, methionine => ethylene (M00368)
- C10-C20 isoprenoid biosynthesis, bacteria (M00364)
- C10-C20 isoprenoid biosynthesis, plants (M00366)
- Histidine biosynthesis, PRPP => histidine (M00026)
- Tyrosine biosynthesis, chorismate => arogenate => tyrosine (M00040)
- Flavanone biosynthesis, phenylalanine => naringenin (M00137)
- Flavonoid biosynthesis, naringenin => pelargonidin (M00138)
- Monolignol biosynthesis, phenylalanine/tyrosine => monolignol (M00039)
- Castasterone biosynthesis, plants, campesterol => castasterone (M00371)
- Glyoxylate cycle (M00012)
- Abscisic acid biosynthesis, plants, 9'-cis-neoxanthin/9-cis-violaxanthin => abscisic acid (M00372)
- Ascorbate biosynthesis, plants, fructose-6P => ascorbate (M00114)
- Threonine biosynthesis, aspartate => homoserine => threonine (M00018)
- Heme biosynthesis, plants and bacteria, glutamate => heme (M00121)
- C5 isoprenoid biosynthesis, mevalonate pathway (M00095)
- C5 isoprenoid biosynthesis, non-mevalonate pathway (M00096)
- Lycopene biosynthesis, geranylgeranyl-PP => lycopene (M00097)
- Photorespiration (M00532)
- Leucine biosynthesis, 2-oxoisovalerate => 2-oxoisocaproate (M00432)
- Phenylalanine biosynthesis, chorismate => arogenate => phenylalanine (M00910)
- Gibberellin A12 biosynthesis, plants, GAPP => GA12 (M00927)
- Phytosterol biosynthesis, squalene 2,3-epoxide => campesterol/sitosterol (M00917)
- Phylloquinone biosynthesis, chorismate (+ phytyl-PP) => phylloquinol (M00932)
- Plastoquinone biosynthesis, homogentisate + solanesyl-PP => plastoquinol (M00933)
- Gibberellin A4/A1 biosynthesis, plants, GA12/GA53 => GA4/GA1 (M00928)
- Lutein biosynthesis, plants, lycopene => lutein (M01040)
- Xanthophyll cycle (M01046)
- Zeaxanthin biosynthesis, lycopene => beta-carotene => zeaxanthin (M01045)
